One subsystem of blankName (SysBioChalmers/Yarrowia_Multifactor), a genome-scale metabolic model of Yarrowia lipolytica CLIB122: 30 reactions.

1. 1D-myo-inositol 1,3,4,5,6-pentakisphosphate diffusion
   myo-inositol 1,3,4,5,6-pentakisphosphate [cytoplasm] <=> myo-inositol 1,3,4,5,6-pentakisphosphate [nucleus]

2. 2-oxoglutarate transport
   2-oxoglutarate [cytoplasm] <=> 2-oxoglutarate [nucleus]

3. acetate transport
   acetate [cytoplasm] <=> acetate [nucleus]

4. acetyl-CoA transport
   acetyl-CoA [cytoplasm] <=> acetyl-CoA [nucleus]

5. ADP transport
   ADP [cytoplasm] <=> ADP [nucleus]

6. AMP transport
   AMP [nucleus] <=> AMP [cytoplasm]

7. ATP diffusion
   ATP [cytoplasm] <=> ATP [nucleus]

8. bicarbonate formation
   H2O + carbon dioxide <=> H+_p+1 + bicarbonate  (nucleus)

9. bicarbonate transport
   bicarbonate [cytoplasm] <=> bicarbonate [nucleus]

10. H+ diffusion
   H+_p+1 [cytoplasm] <=> H+_p+1 [nucleus]

11. CDP transport
   CDP [cytoplasm] <=> CDP [nucleus]

12. CO2 transport
   carbon dioxide [nucleus] <=> carbon dioxide [cytoplasm]

13. coenzyme A transport
   coenzyme A [cytoplasm] <=> coenzyme A [nucleus]

14. dADP transport
   dADP [cytoplasm] <=> dADP [nucleus]

15. dCDP transport
   dCDP [cytoplasm] <=> dCDP [nucleus]

16. deamino-NAD+ diffusion
   deamido-NAD(+) [cytoplasm] <=> deamido-NAD(+) [nucleus]

17. dGDP transport
   dGDP [cytoplasm] <=> dGDP [nucleus]

18. dUDP diffusion
   dUDP [cytoplasm] <=> dUDP [nucleus]

19. dUMP transport
   dUMP [cytoplasm] <=> dUMP [nucleus]

20. GDP transport
   GDP [cytoplasm] <=> GDP [nucleus]

21. hydrogen peroxide transport
   hydrogen peroxide [cytoplasm] <=> hydrogen peroxide [nucleus]

22. inositol hexakisphosphate transport
   myo-inositol hexakisphosphate [cytoplasm] <=> myo-inositol hexakisphosphate [nucleus]

23. L-glutamate transport
   L-glutamate [cytoplasm] <=> L-glutamate [nucleus]

24. L-glutamine transport
   L-glutamine [cytoplasm] <=> L-glutamine [nucleus]

25. nicotinamide diffusion
   nicotinamide [cytoplasm] <=> nicotinamide [nucleus]

26. NMN transport
   NMN [cytoplasm] <=> NMN [nucleus]

27. UMP transport
   UMP [cytoplasm] <=> UMP [nucleus]

28. water diffusion
   H2O [cytoplasm] <=> H2O [nucleus]

29. 1-phosphatidyl-1D-myo-inositol 4,5-bisphosphate transport, nucleus-cytoplasm
   1-phosphatidyl-1D-myo-inositol 4,5-bisphosphate [nucleus] <=> 1-phosphatidyl-1D-myo-inositol 4,5-bisphosphate [cytoplasm]

30. diglyceride transport, nucleus-cytoplasm
   diglyceride [nucleus] <=> diglyceride [cytoplasm]

Subsystem: Transport, nucleus